One subsystem of AGORA2 Erysipelotrichaceae nov ERR2221179, a genome-scale metabolic model of Erysipelotrichaceae nov ERR2221179, version 2.01: 10 reactions and 1 gene.

- ATP + Cobinamide + H+ <-> Adenosyl cobinamide + triphosphate(5-) in the cytosol. Cobinamide adenyltransferase (EC 2.5.1.17), no gene assigned.
- Adenosyl cobinamide + ATP -> Adenosyl cobinamide phosphate + ADP + H+ in the cytosol. Adenosyl cobinamide kinase (EC 2.7.1.156), no gene assigned.
- Adenosyl cobinamide phosphate + GTP + H+ -> Adenosine-GDP-cobinamide + Diphosphate in the cytosol. Adenosyl cobinamide phosphate guanyltransferase (EC 2.7.1.156), no gene assigned.
- Adenosine-GDP-cobinamide + N1-(alpha-D-ribosyl)-5,6-dimethylbenzimidazole -> Adenosylcobalamin + GMP + H+ in the cytosol. Adenosylcobalamin 5-phosphate synthase (EC 3.1.3.73), no gene assigned.
- 2 S-Adenosyl-L-methionine + Coproporphyrinogen III -> 2 CO2 + 2 5-Deoxyadenosine + 2 L-methionine + Protoporphyrinogen IX in the cytosol. Oxygen Independent coproporphyrinogen-III oxidase (EC 1.3.99.22), no gene assigned.
- N1-(5-Phospho-alpha-D-ribosyl)-5,6-dimethylbenzimidazole + H2O -> phosphate + N1-(alpha-D-ribosyl)-5,6-dimethylbenzimidazole in the cytosol. alpha-ribazole 5-phosphate phosphatase (EC 3.1.3.-), no gene assigned.
- S-Adenosyl-L-methionine + Uroporphyrinogen III <-> S-Adenosyl-L-homocysteine + H+ + Precorrin 1 in the cytosol. S adenosyl L methionine uroporphyrinogen III C methyltransferase, encoded by ERR2221179.contigs.RAST.CDS.373.
- S-Adenosyl-L-methionine + Precorrin 1 <-> S-Adenosyl-L-homocysteine + dihydrosirohydrochlorin in the cytosol. S adenosyl L methionine precorrin 1 C methyltransferase, encoded by ERR2221179.contigs.RAST.CDS.373.
- dihydrosirohydrochlorin + NAD+ -> H+ + NADH + sirohydrochlorin in the cytosol. sirohydrochlorin dehydrogenase (NAD) (EC 1.3.1.76, 2.1.1.107), no gene assigned.
- Fe2+ + sirohydrochlorin -> 3 H+ + Siroheme in the cytosol. sirohydrochlorin ferrochelatase (EC 2.1.1.107, 1.3.1.76, 4.99.1.4), no gene assigned.

Subsystem: Vitamin B12 metabolism